Streptomycin biosynthesis - Staphylococcus aureus subsp. aureus ST228/10497 (MRSA)
KEGG pathway sauj00521
Organism: Staphylococcus aureus subsp. aureus ST228/10497 (MRSA) (Prokaryotes > Bacteria > Bacilli > Staphylococcus)
Projected from a reference pathway through KEGG orthologs, so not all of it need apply to this organism.
Class: Metabolism > Biosynthesis of other secondary metabolites

[Reactions]
D-Glucose 1-phosphate <=> D-Glucose 6-phosphate (R08639, EC 5.4.2.2). Catalysed by phosphoglucomutase: SAI2T2_1018560.
1D-myo-Inositol 3-phosphate => myo-Inositol. 1D-myo-Inositol 3-phosphate + H2O <=> myo-Inositol + Orthophosphate (R01187, EC 3.1.3.25). Catalysed by myo-inositol-1(or 4)-monophosphatase: SAI2T2_1007900, SAI2T2_1017070.
D-Glucose => D-Glucose 6-phosphate. ATP + D-Glucose <=> ADP + D-Glucose 6-phosphate (R00299, EC 2.7.1.2). Catalysed by glucokinase: glcK (SAI2T2_1011240).
